cis-vaccenate biosynthesis in an organism or community that the file does not name
Subsystem of C_scindens_ATCC35704 (cumbof/muODE), a genome-scale metabolic model of an organism or community that the file does not name. It holds 71 reactions and 8 genes.

- H+ + NADH + (2E)-Dodecenoyl-[acp] -> NAD + Dodecanoyl-ACP in the cytosol. Dodecanoyl-[acyl-carrier protein]:malonyl-CoA C-acyltransferase(decarboxylating, oxoacyl- and enoyl-reducing) (EC 1.3.1.9), encoded by CP036170_1_1381 or CP036170_1_591.
- H+ + Dodecanoyl-ACP + Malonyl-acyl-carrierprotein- -> CO2 + 3-oxotetradecanoyl-acp + ACP in the cytosol. dodecanoyl-[acyl-carrier-protein]:malonyl-[acyl-carrier-protein] C-acyltransferase (decarboxylating) (EC 2.3.1.179, 2.3.1.41), encoded by CP036170_1_1381 or CP036170_1_588 or CP036170_1_589 or CP036170_1_593.
- NADP + HMA <-> H+ + NADPH + 3-oxotetradecanoyl-acp in the cytosol. (3R)-3-Hydroxytetradecanoyl-[acyl-carrier-protein]:NADP+ oxidoreductase (EC 1.1.1.100), encoded by CP036170_1_1381 or CP036170_1_589.
- H2O + Dodecanoyl-ACP -> H+ + ACP + ddca in the cytosol. Dodecanoyl-[acyl-carrier-protein] hydrolase (EC 3.1.2.21), encoded by CP036170_1_2129 or CP036170_1_2131 or CP036170_1_2639.
- (R)-3-Hydroxybutanoyl-[acyl-carrier protein] -> H2O + But-2-enoyl-[acyl-carrier protein] in the cytosol. (3R)-3-Hydroxybutanoyl-[acyl-carrier-protein] hydro-lyase (EC 4.2.1.59), no gene assigned.
- H+ + NADH + But-2-enoyl-[acyl-carrier protein] -> NAD + Butyryl-ACP in the cytosol. Butyryl-[acyl-carrier protein]:malonyl-CoA C-acyltransferase(decarboxylating, oxoacyl- and enoyl-reducing) (EC 1.3.1.9), encoded by CP036170_1_1381 or CP036170_1_591.
- H+ + Butyryl-ACP + Malonyl-acyl-carrierprotein- -> CO2 + 3-Oxohexanoyl-[acp] + ACP in the cytosol. butyryl-[acyl-carrier protein]:malonyl-[acyl-carrier-protein] C-acyltransferase (decarboxylating) (EC 2.3.1.179, 2.3.1.41), encoded by CP036170_1_1381 or CP036170_1_588 or CP036170_1_589 or CP036170_1_593.
- NADP + D-3-Hydroxyhexanoyl-[acp] <-> H+ + NADPH + 3-Oxohexanoyl-[acp] in the cytosol. (3R)-3-Hydroxyhexanoyl-[acyl-carrier-protein]:NADP+ oxidoreductase (EC 1.1.1.100), encoded by CP036170_1_1381 or CP036170_1_589.
- (R)-3-Hydroxyacyl-[acyl-carrier protein] <-> H2O + But-2-enoyl-[acyl-carrier protein] in the cytosol. 3-hydroxyacyl-[acyl-carrier-protein] dehydratase (n-C4:0) (EC 4.2.1.59), no gene assigned.
- D-3-Hydroxyhexanoyl-[acp] <-> H2O + (2E)-Hexenoyl-[acp] in the cytosol. (3R)-3-Hydroxybutanoyl-[acyl-carrier-protein] hydro-lyase (EC 2.3.1.85, 2.3.1.86), encoded by CP036170_1_1381 or CP036170_1_589.
- H+ + NADH + (2E)-Hexenoyl-[acp] -> NAD + Hexanoyl-ACP in the cytosol. Hexanoyl-[acyl-carrier protein]:malonyl-CoA C-acyltransferase(decarboxylating, oxoacyl- and enoyl-reducing) (EC 1.3.1.9), encoded by CP036170_1_1381 or CP036170_1_591.
- H+ + Hexanoyl-ACP + Malonyl-acyl-carrierprotein- -> CO2 + 3-oxooctanoyl-acp + ACP in the cytosol. hexanoyl-[acyl-carrier protein]:malonyl-[acyl-carrier-protein] C-acyltransferase (decarboxylating) (EC 2.3.1.179, 2.3.1.41), encoded by CP036170_1_1381 or CP036170_1_588 or CP036170_1_589 or CP036170_1_593.
- NADP + (R)-3-Hydroxyoctanoyl-[acyl-carrier protein] <-> H+ + NADPH + 3-oxooctanoyl-acp in the cytosol. (3R)-3-Hydroxyoctanoyl-[acyl-carrier-protein]:NADP+ oxidoreductase (EC 1.1.1.100), encoded by CP036170_1_1381 or CP036170_1_589.
- R-3-hydroxypalmitoyl-acyl-carrierprotein- <-> H2O + (2E)-Hexadecenoyl-[acp] in the cytosol. (3R)-3-Hydroxypalmitoyl-[acyl-carrier-protein] hydro-lyase (EC 2.3.1.85, 2.3.1.86), encoded by CP036170_1_1381 or CP036170_1_589.
- H+ + NADH + (2E)-Hexadecenoyl-[acp] -> NAD + hexadecanoyl-acp in the cytosol. Hexadecanoyl-[acyl-carrier protein]:malonyl-CoA C-acyltransferase(decarboxylating, oxoacyl- and enoyl-reducing) (EC 1.3.1.9), encoded by CP036170_1_1381 or CP036170_1_591.
- H+ + NADH + (2E)-Hexadecenoyl-[acp] -> NAD + Palmitoyl-ACP in the cytosol. trans hexadecenoyl-[acp] reductase (EC 1.3.1.9), encoded by CP036170_1_591.
- (R)-3-Hydroxyoctanoyl-[acyl-carrier protein] -> H2O + (2E)-Octenoyl-[acp] in the cytosol. (3R)-3-Hydroxybutanoyl-[acyl-carrier-protein] hydro-lyase (EC 2.3.1.85, 2.3.1.86), encoded by CP036170_1_1381 or CP036170_1_589.
- H+ + NADH + (2E)-Octenoyl-[acp] -> NAD + Octanoyl-ACP in the cytosol. Octanoyl-[acyl-carrier protein]:malonyl-CoA C-acyltransferase(decarboxylating, oxoacyl- and enoyl-reducing) (EC 1.3.1.9), encoded by CP036170_1_1381 or CP036170_1_591.
- H+ + Octanoyl-ACP + Malonyl-acyl-carrierprotein- -> CO2 + 3-oxodecanoyl-acp + ACP in the cytosol. Octanoyl-[acyl-carrier protein]:malonyl-[acyl-carrier-protein] C-acyltransferase (decarboxylating) (EC 2.3.1.179, 2.3.1.41), encoded by CP036170_1_1381 or CP036170_1_588 or CP036170_1_589 or CP036170_1_593.
- H+ + NADPH + 3-oxodecanoyl-acp -> NADP + (R)-3-Hydroxydecanoyl-[acyl-carrier protein] in the cytosol. (3R)-3-Hydroxydecanoyl-[acyl-carrier-protein]:NADP+ oxidoreductase (EC 1.1.1.100), encoded by CP036170_1_1381 or CP036170_1_589.
- (R)-3-Hydroxydecanoyl-[acyl-carrier protein] <-> H2O + (2E)-Decenoyl-[acp] in the cytosol. (3R)-3-Hydroxybutanoyl-[acyl-carrier-protein] hydro-lyase (EC 2.3.1.85, 2.3.1.86), encoded by CP036170_1_1381 or CP036170_1_589.
- H+ + NADH + (2E)-Decenoyl-[acp] -> NAD + Decanoyl-ACP in the cytosol. Decanoyl-[acyl-carrier protein]:malonyl-CoA C-acyltransferase(decarboxylating, oxoacyl- and enoyl-reducing) (EC 1.3.1.9), encoded by CP036170_1_1381 or CP036170_1_591.
- H+ + Decanoyl-ACP + Malonyl-acyl-carrierprotein- -> CO2 + 3-oxododecanoyl-acp + ACP in the cytosol. Decanoyl-[acyl-carrier protein]:malonyl-[acyl-carrier-protein] C-acyltransferase (decarboxylating) (EC 2.3.1.179, 2.3.1.41), encoded by CP036170_1_1381 or CP036170_1_588 or CP036170_1_589 or CP036170_1_593.
- NADP + D-3-Hydroxydodecanoyl-[acp] <-> H+ + NADPH + 3-oxododecanoyl-acp in the cytosol. (3R)-3-Hydroxydodecanoyl-[acyl-carrier-protein]:NADP+ oxidoreductase (EC 1.1.1.100), encoded by CP036170_1_1381 or CP036170_1_589.
- H2O + Decanoyl-ACP -> H+ + ACP + Decanoate in the cytosol. fatty-acyl-ACP hydrolase (EC 3.1.2.14), no gene assigned.
- H2O + Octanoyl-ACP -> H+ + ACP + octanoate in the cytosol. fatty-acyl-ACP hydrolase (EC 3.1.2.14), no gene assigned.
- HMA <-> H2O + (2E)-Tetradecenoyl-[acp] in the cytosol. (3R)-3-Hydroxypalmitoyl-[acyl-carrier-protein] hydro-lyase (EC 2.3.1.85, 2.3.1.86), encoded by CP036170_1_1381 or CP036170_1_589.
- H+ + NADH + (2E)-Tetradecenoyl-[acp] -> NAD + Myristoyl-ACP in the cytosol. Tetradecanoyl-[acyl-carrier protein]:malonyl-CoA C-acyltransferase(decarboxylating, oxoacyl- and enoyl-reducing) (EC 1.3.1.9), encoded by CP036170_1_1381 or CP036170_1_591.
- H+ + Myristoyl-ACP + Malonyl-acyl-carrierprotein- -> CO2 + 3-oxohexadecanoyl-acp + ACP in the cytosol. Tetradecanoyl-[acyl-carrier protein]:malonyl-[acyl-carrier-protein] C-acyltransferase (decarboxylating) (EC 2.3.1.179, 2.3.1.41), encoded by CP036170_1_1381 or CP036170_1_588 or CP036170_1_589 or CP036170_1_593.
- NADP + R-3-hydroxypalmitoyl-acyl-carrierprotein- <-> H+ + NADPH + 3-oxohexadecanoyl-acp in the cytosol. (3R)-3-Hydroxypalmitoyl-[acyl-carrier-protein]:NADP+ oxidoreductase (EC 1.1.1.100), encoded by CP036170_1_1381 or CP036170_1_589.
- H2O + Myristoyl-ACP -> H+ + ACP + Myristic acid in the cytosol. fatty-acyl-ACP hydrolase (EC 3.1.2.14), no gene assigned.
- NADP + (R)-3-Hydroxybutanoyl-[acyl-carrier protein] <-> H+ + NADPH + Acetoacetyl-ACP in the cytosol. (3R)-3-Hydroxybutanoyl-[acyl-carrier protein]:NADP+ oxidoreductase (EC 1.1.1.100), encoded by CP036170_1_1381 or CP036170_1_589.
- H+ + Malonyl-acyl-carrierprotein- + Acetyl-ACP -> CO2 + Acetoacetyl-ACP + ACP in the cytosol. Acyl-[acyl-carrier-protein]:malonyl-[acyl-carrier-protein] C-acyltransferase (decarboxylating) (EC 2.3.1.179, 2.3.1.41), encoded by CP036170_1_1381 or CP036170_1_588 or CP036170_1_589 or CP036170_1_593.
- H+ + NADPH + 4-methyl-3-oxo-hexanoyl-ACP <-> NADP + 4-methyl-3-hydroxy-hexanoyl-ACP in the cytosol. 4-methyl-3-oxo-hexanoyl-ACP:NADP+ oxidoreductase (EC 1.1.1.100), encoded by CP036170_1_589.
- H+ + NADPH + 6-methyl-3-oxo-octanoyl-ACP <-> NADP + 6-methyl-3-hydroxy-octanoyl-ACP in the cytosol. 6-methyl-3-oxo-octanoyl-ACP:NADP+ oxidoreductase (EC 1.1.1.100), encoded by CP036170_1_589.
- H+ + NADPH + 8-methyl-3-oxo-decanoyl-ACP <-> NADP + 8-methyl-3-hydroxy-decanoyl-ACP in the cytosol. 8-methyl-3-oxo-decanoyl-ACP:NADP+ oxidoreductase (EC 1.1.1.100), encoded by CP036170_1_589.
- H+ + NADPH + 10-methyl-3-oxo-dodecanoyl-ACP <-> NADP + 10-methyl-3-hydroxy-dodecanoyl-ACP in the cytosol. 10-methyl-3-oxo-dodecanoyl-ACP:NADP+ oxidoreductase (EC 1.1.1.100), encoded by CP036170_1_589.
- H+ + NADPH + 12-methyl-3-oxo-tetra-decanoyl-ACP <-> NADP + 12-methyl-3-hydroxy-tetra-decanoyl-ACP in the cytosol. 12-methyl-3-oxo-tetra-decanoyl-ACP:NADP+ oxidoreductase (EC 1.1.1.100), encoded by CP036170_1_589.
- H+ + NADPH + 14-methyl-3-oxo-hexa-decanoyl-ACP <-> NADP + 14-methyl-3-hydroxy-hexa-decanoyl-ACP in the cytosol. 14-methyl-3-oxo-hexa-decanoyl-ACP:NADP+ oxidoreductase (EC 1.1.1.100), encoded by CP036170_1_589.
- H+ + NADPH + 5-methyl-3-oxo-hexanoyl-ACP <-> NADP + 5-methyl-3-hydroxy-hexanoyl-ACP in the cytosol. 5-methyl-3-oxo-hexanoyl-ACP:NADP+ oxidoreductase (EC 1.1.1.100), encoded by CP036170_1_589.
- H+ + NADPH + 7-methyl-3-oxo-octanoyl-ACP <-> NADP + 7-methyl-3-hydroxy-octanoyl-ACP in the cytosol. 7-methyl-3-oxo-octanoyl-ACP:NADP+ oxidoreductase (EC 1.1.1.100), encoded by CP036170_1_589.
- H+ + NADPH + 9-methyl-3-oxo-decanoyl-ACP <-> NADP + 9-methyl-3-hydroxy-decanoyl-ACP in the cytosol. 9-methyl-3-oxo-decanoyl-ACP:NADP+ oxidoreductase (EC 1.1.1.100), encoded by CP036170_1_589.
- H+ + NADPH + 11-methyl-3-oxo-dodecanoyl-ACP <-> NADP + 11-methyl-3-hydroxy-dodecanoyl-ACP in the cytosol. 11-methyl-3-oxo-dodecanoyl-ACP:NADP+ oxidoreductase (EC 1.1.1.100), encoded by CP036170_1_589.
- H+ + NADPH + 13-methyl-3-oxo-tetra-decanoyl-ACP <-> NADP + 13-methyl-3-hydroxy-tetra-decanoyl-ACP in the cytosol. 13-methyl-3-oxo-tetra-decanoyl-ACP:NADP+ oxidoreductase (EC 1.1.1.100), encoded by CP036170_1_589.
- H+ + NADPH + 15-methyl-3-oxo-hexa-decanoyl-ACP <-> NADP + 15-methyl-3-hydroxy-hexa-decanoyl-ACP in the cytosol. 15-methyl-3-oxo-hexa-decanoyl-ACP:NADP+ oxidoreductase (EC 1.1.1.100), encoded by CP036170_1_589.
- H+ + NADPH + 4-methyl-3-oxo-pentanoyl-ACP <-> NADP + 4-methyl-3-hydroxy-pentanoyl-ACP in the cytosol. 4-methyl-3-oxo-pentanoyl-ACP:NADP+ oxidoreductase (EC 1.1.1.100), encoded by CP036170_1_589.
- H+ + NADPH + 6-methyl-3-oxo-heptanoyl-ACP <-> NADP + 6-methyl-3-hydroxy-heptanoyl-ACP in the cytosol. 6-methyl-3-oxo-heptanoyl-ACP:NADP+ oxidoreductase (EC 1.1.1.100), encoded by CP036170_1_589.
- H+ + NADPH + 8-methyl-3-oxo-nonanoyl-ACP <-> NADP + 8-methyl-3-hydroxy-nonanoyl-ACP in the cytosol. 8-methyl-3-oxo-nonanoyl-ACP:NADP+ oxidoreductase (EC 1.1.1.100), encoded by CP036170_1_589.
- H+ + NADPH + 10-methyl-3-oxo-undecanoyl-ACP <-> NADP + 10-methyl-3-hydroxy-undecanoyl-ACP in the cytosol. 10-methyl-3-oxo-undecanoyl-ACP:NADP+ oxidoreductase (EC 1.1.1.100), encoded by CP036170_1_589.
- H+ + NADPH + 12-methyl-3-oxo-tridecanoyl-ACP <-> NADP + 12-methyl-3-hydroxy-tridecanoyl-ACP in the cytosol. 12-methyl-3-oxo-tridecanoyl-ACP:NADP+ oxidoreductase (EC 1.1.1.100), encoded by CP036170_1_589.
- H+ + NADPH + 14-methyl-3-oxo-pentadecanoyl-ACP <-> NADP + 14-methyl-3-hydroxy-pentadecanoyl-ACP in the cytosol. 14-methyl-3-oxo-pentadecanoyl-ACP:NADP+ oxidoreductase (EC 1.1.1.100), encoded by CP036170_1_589.
- H+ + NADPH + 3-Oxooctodecanoyl-ACP <-> NADP + 3-Hydroxyoctodecanoyl-ACP in the cytosol. 3-Hydroxyoctodecanoyl-ACP:NADP+ oxidoreductase (EC 1.1.1.100), encoded by CP036170_1_589.
- H+ + NADH + trans-2,3-Dehydroacyl-[acyl-carrier protein] -> NAD + Acyl-[acyl-carrier protein] in the cytosol. acyl-[acyl-carrier-protein]:NAD+ oxidoreductase (EC 1.3.1.9), encoded by CP036170_1_591.
- R-3-hydroxypalmitoyl-acyl-carrierprotein- <-> H2O + 2-Hexadecenoyl-[acyl-carrier protein] in the cytosol. (3R)-3-Hydroxypalmitoyl-[acyl-carrier protein] hydro-lyase (EC 4.2.1.59), no gene assigned.
- H+ + NADH + (2E)-Octadecenoyl-[acp] -> NAD + Stearoyl-[acyl-carrier protein] in the cytosol. rxn07579 (EC 1.3.1.9), encoded by CP036170_1_591.
- H2O + Stearoyl-[acyl-carrier protein] -> H+ + ACP + ocdca in the cytosol. RXN-9548 (EC 3.1.2.14), no gene assigned.
- H+ + NADPH + 3-oxo-cis-dodec-5-enoyl-[acyl-carrier protein] <-> NADP + (R)-3-hydroxy-cis-dodec-5-enoyl-[acyl-carrier protein] in the cytosol. 3-oxoacyl-[acyl-carrier-protein] reductase (n-C12:1) (EC 1.1.1.100), encoded by CP036170_1_589.
- (R)-3-hydroxy-cis-dodec-5-enoyl-[acyl-carrier protein] -> H2O + trans-3-cis-5-dodecenoyl-[acyl-carrier protein] in the cytosol. 3-hydroxyacyl-[acyl-carrier-protein] dehydratase (n-C12:1) (EC 4.2.1.59), no gene assigned.
- H+ + NADH + trans-3-cis-5-dodecenoyl-[acyl-carrier protein] <-> NAD + cis-dodec-5-enoyl-[acyl-carrier protein] in the cytosol. enoyl-[acyl-carrier-protein] reductase (NADH) (n-C12:1) (EC 1.3.1.9), encoded by CP036170_1_591.
- H+ + NADPH + 3-oxo-cis-myristol-7-eoyl-[acyl-carrier protein] <-> NADP + (R)-3-hydroxy-cis-myristol-7-eoyl-[acyl-carrier protein] in the cytosol. 3-oxoacyl-[acyl-carrier-protein] reductase (n-C14:1) (EC 1.1.1.100), encoded by CP036170_1_589.
- (R)-3-hydroxy-cis-myristol-7-eoyl-[acyl-carrier protein] -> H2O + trans-3-cis-7-myristoleoyl-[acyl-carrier protein] in the cytosol. 3-hydroxyacyl-[acyl-carrier-protein] dehydratase (n-C14:1) (EC 4.2.1.59), no gene assigned.
- H+ + NADH + trans-3-cis-7-myristoleoyl-[acyl-carrier protein] <-> NAD + Tetradecenoyl-ACP in the cytosol. enoyl-[acyl-carrier-protein] reductase (NADH) (n-C14:1) (EC 1.3.1.9), encoded by CP036170_1_591.
- H+ + NADPH + 3-oxo-cis-palm-9-eoyl-[acyl-carrier protein] <-> NADP + (R)-3-hydroxy-cis-palm-9-eoyl-[acyl-carrier protein] in the cytosol. 3-oxoacyl-[acyl-carrier-protein] reductase (n-C16:1) (EC 1.1.1.100), encoded by CP036170_1_589.
- (R)-3-hydroxy-cis-palm-9-eoyl-[acyl-carrier protein] -> H2O + trans-3-cis-9-palmitoleoyl-[acyl-carrier protein] in the cytosol. 3-hydroxyacyl-[acyl-carrier-protein] dehydratase (n-C16:1) (EC 4.2.1.59), no gene assigned.
- H+ + NADH + trans-3-cis-9-palmitoleoyl-[acyl-carrier protein] <-> NAD + Hexadecenoyl-ACP in the cytosol. enoyl-[acyl-carrier-protein] reductase (NADH) (n-C16:1) (EC 1.3.1.9), encoded by CP036170_1_591.
- H+ + NADPH + 3-Oxooctadecanoyl-[acyl-carrier protein] <-> NADP + R-3-Hydroxyoctadecanoyl-acyl-carrierprotein- in the cytosol. 3-oxoacyl-[acyl-carrier-protein] reductase (n-C18:0) (EC 1.1.1.100), encoded by CP036170_1_589.
- R-3-Hydroxyoctadecanoyl-acyl-carrierprotein- -> H2O + trans-octadec-2-enoyl-[acyl-carrier protein] in the cytosol. 3-hydroxyacyl-[acyl-carrier-protein] dehydratase (n-C18:0) (EC 4.2.1.59), no gene assigned.
- H+ + NADPH + 3-oxo-cis-vacc-11-enoyl-[acyl-carrier protein] <-> NADP + (R)-3-hydroxy-cis-vacc-11-enoyl-[acyl-carrier protein] in the cytosol. 3-oxoacyl-[acyl-carrier-protein] reductase (n-C18:1) (EC 1.1.1.100), encoded by CP036170_1_589.
- (R)-3-hydroxy-cis-vacc-11-enoyl-[acyl-carrier protein] -> H2O + trans-3-cis-11-vacceoyl-[acyl-carrier protein] in the cytosol. 3-hydroxyacyl-[acyl-carrier-protein] dehydratase (n-C18:1) (EC 4.2.1.59), no gene assigned.
- H+ + NADH + trans-3-cis-11-vacceoyl-[acyl-carrier protein] <-> NAD + Octadecenoyl-ACP in the cytosol. enoyl-[acyl-carrier-protein] reductase (NADH) (n-C18:1) (EC 1.3.1.9), encoded by CP036170_1_591.
- H2O + Octadecanoyl-ACP -> H+ + ACP + ocdca in the cytosol. fatty-acyl-ACP hydrolase (EC 3.1.2.14), no gene assigned.

Genes: CP036170_1_1381, CP036170_1_591, CP036170_1_589, CP036170_1_588, CP036170_1_593, CP036170_1_2129, CP036170_1_2131, CP036170_1_2639